Fluorobenzoate degradation in Escherichia coli KTE116
Subsystem of AGORA2 Escherichia coli KTE116, a genome-scale metabolic model of Escherichia coli KTE116, version 2.01. It holds 3 reactions and 1 gene.

reaction | equation | compartment | EC | gene rule | PMID
3-fluorocyclohexadiene-cis,cis-1,2-diol-1-carboxylate:NAD+oxidoreductase (decarboxylating) | 3-Fluorocyclohexadiene-cis,cis-1,2-diol-1-carboxylate + NAD+ => 3-Fluorocatechol + CO2 + NADH | cytosol | - | WP_000347633.1 | -
4-fluorocyclohexadiene-cis,cis-1,2-diol-1-carboxylate:NAD+oxidoreductase (decarboxylating) | 4-Fluorocyclohexadiene-cis,cis-1,2-diol-1-carboxylate + NAD+ <=> 4-Fluorocatechol + CO2 + NADH | cytosol | - | WP_000347633.1 | -
5-Fluorocyclohexadiene-cis,cis-1,2-diol-1-carboxylate:NAD+oxidoreductase (decarboxylating) | 5-Fluorocyclohexadiene-cis,cis-1,2-diol-1-carboxylate + NAD+ <=> 4-Fluorocatechol + CO2 + NADH | cytosol | - | WP_000347633.1 | -